Glycolysis/gluconeogenesis in Pseudomonas aeruginosa 9BR
Subsystem of AGORA2 Pseudomonas aeruginosa 9BR, a genome-scale metabolic model of Pseudomonas aeruginosa 9BR, version 2.01. It holds 29 reactions and 69 genes.
Reactions are grouped by the subsystem they have in other AGORA2 strains.

reaction | equation | compartment | EC | gene rule | PMID
ALCD2x: alcohol dehydrogenase (ethanol) | Ethanol + NAD+ <=> Acetaldehyde + H+ + NADH | cytoplasm | 1.1.1.1, 1.1.1.71 | GW5_RS0107915 or WP_009876076.1 or GW5_RS0130050 or GW5_RS0111505 or WP_003113628.1 or GW5_RS0110885 or GW5_RS0106455 or GW5_RS0112115 or GW5_RS0112615 or GW5_RS0131295 or WP_003118209.1 or GW5_RS0131295 or GW5_RS0112115 or GW5_RS0112615 or WP_003118209.1 or GW5_RS0107915 or WP_009876076.1 or GW5_RS0106455 or WP_003113628.1 or GW5_RS0110885 or GW5_RS0130050 or GW5_RS0111505 | -
ALDD2x: Aldehyde Dehydrogenase (Acetaldehyde, NAD) | Acetaldehyde + H2O + NAD+ => Acetate + 2 H+ + NADH | cytoplasm | 1.2.1.3, 1.2.1.5 | GW5_RS0101885 or WP_003086325.1 or WP_003098285.1 or WP_003101377.1 or WP_003160203.1 or GW5_RS0130690 or GW5_RS0124175 or GW5_RS0101120 or WP_003112672.1 or WP_003118247.1 or GW5_RS0107910 or WP_003107137.1 or WP_003120440.1 or WP_003083788.1 or WP_003117412.1 or GW5_RS0123330 or GW5_RS0110850 or WP_019726029.1 or WP_003113043.1 or WP_019726221.1 or WP_003123478.1 | -
ACS: Acetyl Coenzyme A Synthetase | Acetate + ATP + CoA => Acetyl-CoA + AMP + Diphosphate | cytoplasm | 6.2.1.1 | WP_003110260.1 or WP_003095161.1 or GW5_RS0104825 or GW5_RS0127655 | -
PDHbr: pyruvate dehydrogenase (dihydrolipoamide) reversible | S-Acetyldihydrolipoamide + CoA <=> Acetyl-CoA + dihydrolipoamide | cytoplasm | 2.3.1.12 | GW5_RS0129125 or GW5_RS0123990 | -
PDHc: pyruvate dehydrogenase (dihydrolipoamide dehydrogenase) | dihydrolipoamide + NAD+ => H+ + lipoamide + NADH | cytoplasm | 1.8.1.4 | GW5_RS0112490 or GW5_RS0128170 or GW5_RS0108765 | -
ALDD8x: aldehyde dehydrogenase D glyceraldehyde NAD | D-Glyceraldehyde + H2O + NAD+ => D-glycerate + 2 H+ + NADH | cytoplasm | - | WP_003120440.1 or WP_003083788.1 or WP_003107137.1 or WP_003113043.1 or WP_019726029.1 or WP_019726221.1 or WP_003123478.1 or GW5_RS0123330 or GW5_RS0110850 or WP_003117412.1 or WP_003101377.1 or WP_003098285.1 or WP_003086325.1 or GW5_RS0101885 or GW5_RS0107910 or WP_003112672.1 or GW5_RS0101120 or WP_003118247.1 or WP_003160203.1 or GW5_RS0130690 or GW5_RS0124175 | -
ENO: Enolase | D-Glycerate 2-phosphate <=> H2O + Phosphoenolpyruvate | cytoplasm | 4.2.1.11 | 1051005.3.4143_3.peg | -
PYK: Pyruvate Kinase | ADP + H+ + Phosphoenolpyruvate => ATP + Pyruvate | cytoplasm | 2.7.1.40 | 1051005.3.1641_36.peg or 1051005.3.4963_36.peg | -
LDH_L: L-Lactate Dehydrogenase | L-lactate + NAD+ <=> H+ + NADH + Pyruvate | cytoplasm | 1.1.1.27 | GW5_RS0113160 or GW5_RS0127855 or GW5_RS0113160 or GW5_RS0127855 | -
PPS: phosphoenolpyruvate synthase | ATP + H2O + Pyruvate => AMP + 2 H+ + Phosphoenolpyruvate + phosphate | cytoplasm | 2.7.9.2 | GW5_RS0109705 or WP_019726089.1 | -
FRUK: fructose-1-phosphate kinase | ATP + D-Fructose 1-phosphate => ADP + D-Fructose 1,6-bisphosphate + H+ | cytoplasm | 2.7.1.56 | (WP_003112874.1 or GW5_RS0120470) and unknown gene | -
FBA: Fructose-Bisphosphate Aldolase | D-Fructose 1,6-bisphosphate <=> Dihydroxyacetone phosphate + Glyceraldehyde 3-phosphate | cytoplasm | 4.1.2.13 | 1051005.3.581_5.peg | -
TPI: Triose-Phosphate Isomerase | Dihydroxyacetone phosphate <=> Glyceraldehyde 3-phosphate | cytoplasm | 5.3.1.1 | 1051005.3.5504_45.peg | -
GAPD: Glyceraldehyde-3-Phosphate Dehydrogenase | Glyceraldehyde 3-phosphate + NAD+ + phosphate <=> 3-Phospho-D-glyceroyl phosphate + H+ + NADH | cytoplasm | 1.2.1.12, 1.2.1.59 | 1051005.3.2563_13.peg or 1051005.3.3701_11.peg | -
ACYP: Acylphosphatase | 3-Phospho-D-glyceroyl phosphate + H2O => 3-Phospho-D-glycerate + H+ + phosphate | cytoplasm | 3.6.1.7 | GW5_RS0105445 | -
PGK: Phosphoglycerate Kinase | 3-Phospho-D-glycerate + ATP <=> 3-Phospho-D-glyceroyl phosphate + ADP | cytoplasm | 2.7.2.3 | 1051005.3.578_30.peg | -
DPGM: Diphosphoglyceromutase | 3-Phospho-D-glyceroyl phosphate <=> 2,3-bisphosphonato-D-glycerate(5-) + H+ | cytoplasm | 5.4.2.4 | GW5_RS0117260 or GW5_RS0130740 or WP_019727044.1 | -
GAPD_NADP: D-Glyceraldehyde-3-phosphate:NADP+ oxidoreductase(phosphorylating) | Glyceraldehyde 3-phosphate + NADP+ + phosphate <=> 3-Phospho-D-glyceroyl phosphate + H+ + NADPH | cytoplasm | 1.2.1.13, 1.2.1.59 | 1051005.3.2563_13.peg or 1051005.3.3507_15.peg | -
PGM: Phosphoglycerate Mutase | D-Glycerate 2-phosphate <=> 3-Phospho-D-glycerate | cytoplasm | 5.4.2.1, 5.4.2.11, 5.4.2.12 | 1051005.3.5904_34.peg | -
FBP: Fructose-Bisphosphatase | D-Fructose 1,6-bisphosphate + H2O => D-Fructose 6-phosphate + phosphate | cytoplasm | 3.1.3.11 | 1051005.3.5882_8.peg | -
G6PI3: beta-D-Glucose 6-phosphate ketol-isomerase | beta-D-glucose 6-phosphate <=> D-Fructose 6-phosphate | cytoplasm | 5.3.1.9 | GW5_RS0127650 or WP_003100194.1 | -
PFK: Phosphofructokinase | ATP + D-Fructose 6-phosphate => ADP + D-Fructose 1,6-bisphosphate + H+ | cytoplasm | 2.7.1.11 | - | -
PGI: Glucose-6-Phosphate Isomerase | D-Glucose 6-phosphate <=> D-Fructose 6-phosphate | cytoplasm | 5.3.1.9 | 1051005.3.5487_27.peg | -
GALM1r: aldose 1-epimerase (glucose), reversible | beta D-glucose <=> D-glucose | cytoplasm | 5.1.3.3 | GW5_RS0118605 or GW5_RS0131270 | -
HEX1: Hexokinase (D-Glucose:ATP) | ATP + D-glucose => ADP + D-Glucose 6-phosphate + H+ | cytoplasm | 2.7.1.1, 2.7.1.2 | WP_003114838.1 or GW5_RS0118650 | -
G6PI: alpha-D-Glucose 6-phosphate ketol-isomerase | D-Glucose 6-phosphate <=> beta-D-glucose 6-phosphate | cytoplasm | 5.3.1.9 | WP_003100194.1 or GW5_RS0127650 | -
PGMT: Phosphoglucomutase | D-Glucose 1-phosphate <=> D-Glucose 6-phosphate | cytoplasm | 5.4.2.2, 5.4.2.5, 5.4.2.8 | GW5_RS0130740 | -
HEXb: ATPD-glucose 6-phosphotransferase | ATP + beta D-glucose => ADP + beta-D-glucose 6-phosphate + H+ | cytoplasm | 2.7.1.1 | WP_003114838.1 or GW5_RS0118650 | -
PFK_2: Phosphofructokinase | ATP + D-Tagatose 6-phosphate => ADP + H+ + D-Tagatose 1,6-biphosphate | cytoplasm | 2.7.1.11 | (GW5_RS0120470 or WP_003112874.1) and unknown gene | -